Pathway: Metabolic pathways - Salarchaeum sp. JOR-1 (part 1 of 5)
KEGG pathway salr01100
Organism: Salarchaeum sp. JOR-1 (Prokaryotes > Archaea > Methanobacteriota > Salarchaeum)
Derived from the reference map by orthology, which does not show that the pathway is active here.
Class: Pathway map

[Citrate cycle (TCA cycle, Krebs cycle) (module M00009, complete in this genome)]
Step 1: Acetyl-CoA + Oxaloacetate <=> Citrate. Citrate + CoA <=> Acetyl-CoA + H2O + Oxaloacetate (R00351, EC 2.3.3.1, 2.3.3.5). Catalysed by citrate synthase: FQU85_05640.
Step 2: Citrate <=> Isocitrate. Citrate <=> cis-Aconitate + H2O (R01325, EC 4.2.1.3). Catalysed by aconitate hydratase: FQU85_03665. Then: Isocitrate <=> cis-Aconitate + H2O (R01900, EC 4.2.1.3). Catalysed by aconitate hydratase: FQU85_03665. Alternatively: Citrate <=> Isocitrate (R01324, EC 4.2.1.3). Catalysed by aconitate hydratase: FQU85_03665.
Step 3: Isocitrate <=> 2-Oxoglutarate. Isocitrate + NADP+ <=> Oxalosuccinate + NADPH + H+ (R01899, EC 1.1.1.42). Catalysed by isocitrate dehydrogenase: icd (FQU85_07335). Then: Oxalosuccinate <=> 2-Oxoglutarate + CO2 (R00268, EC 1.1.1.42). Catalysed by isocitrate dehydrogenase: icd. Alternatively: Isocitrate + NADP+ <=> 2-Oxoglutarate + CO2 + NADPH + H+ (R00267, EC 1.1.1.42). Catalysed by isocitrate dehydrogenase: icd.
Step 4: 2-Oxoglutarate + Enzyme N6-(lipoyl)lysine => [Dihydrolipoyllysine-residue succinyltransferase] S-succinyldihydrolipoyllysine. Reaction R00621 then R03316 or R01700. No gene is listed for this step.
Step 5: [Dihydrolipoyllysine-residue succinyltransferase] S-succinyldihydrolipoyllysine => Succinyl-CoA + Enzyme N6-(dihydrolipoyl)lysine. Reaction R02570. No gene is listed for this step.
Step 6: Enzyme N6-(dihydrolipoyl)lysine <=> Enzyme N6-(lipoyl)lysine. Enzyme N6-(dihydrolipoyl)lysine + NAD+ <=> Enzyme N6-(lipoyl)lysine + NADH + H+ (R07618, EC 1.8.1.4). Catalysed by dihydrolipoyl dehydrogenase: lpdA (FQU85_03995).
- Alternative to steps 4-5: 2-Oxoglutarate <=> Succinyl-CoA. 2 Reduced ferredoxin + Succinyl-CoA + CO2 + 2 H+ <=> 2 Oxidized ferredoxin + 2-Oxoglutarate + CoA (R01197, EC 1.2.7.11, 1.2.7.3). Catalysed by 2-oxoglutarate/2-oxoacid ferredoxin oxidoreductase subunit alpha: FQU85_11245; 2-oxoglutarate/2-oxoacid ferredoxin oxidoreductase subunit beta: FQU85_11240.
Step 7: Succinyl-CoA <=> Succinate. ATP + Succinate + CoA <=> ADP + Orthophosphate + Succinyl-CoA (R00405, EC 6.2.1.5). Catalysed by succinyl-CoA synthetase alpha subunit: sucD (FQU85_12685); succinyl-CoA synthetase beta subunit: sucC (FQU85_12680). Alternatively: Succinyl-CoA + Acetate <=> Acetyl-CoA + Succinate (R10343, EC 2.8.3.18). Catalysed by succinyl-CoA:acetate CoA-transferase: FQU85_02900.
Step 8: Succinate <=> Fumarate. Quinone + Succinate <=> Hydroquinone + Fumarate (R02164, EC 1.3.5.1). Catalysed by succinate dehydrogenase flavoprotein subunit: FQU85_12125; succinate dehydrogenase iron-sulfur subunit: FQU85_12130; succinate dehydrogenase cytochrome b subunit: sdhC (FQU85_12140); succinate dehydrogenase membrane anchor subunit: FQU85_12135.
Step 9: Fumarate <=> (S)-Malate. (S)-Malate <=> Fumarate + H2O (R01082, EC 4.2.1.2). Catalysed by fumarate hydratase, class II: FQU85_09380.
Step 10: (S)-Malate <=> Oxaloacetate. (S)-Malate + NAD+ <=> Oxaloacetate + NADH + H+ (R00342, EC 1.1.1.37). Catalysed by malate dehydrogenase: FQU85_04520.

[Valine/isoleucine biosynthesis, pyruvate => valine / 2-oxobutanoate => isoleucine (module M00019, complete in this genome)]
Step 1: Pyruvate <=> (S)-2-Acetolactate. (S)-2-Acetolactate + CO2 <=> 2 Pyruvate (R00226, EC 2.2.1.6). Catalysed by acetolactate synthase I/II/III large subunit: ilvB (FQU85_01065), FQU85_08750; acetolactate synthase I/III small subunit: ilvN (FQU85_01060).
Step 2: (S)-2-Acetolactate <=> 3-Hydroxy-3-methyl-2-oxobutanoic acid (R05071, EC 1.1.1.86). Catalysed by ketol-acid reductoisomerase: ilvC (FQU85_01055).
Step 3: 3-Hydroxy-3-methyl-2-oxobutanoic acid => (R)-2,3-Dihydroxy-3-methylbutanoate. (R)-2,3-Dihydroxy-3-methylbutanoate + NADP+ <=> 3-Hydroxy-3-methyl-2-oxobutanoic acid + NADPH + H+ (R04440, EC 1.1.1.86). Catalysed by ketol-acid reductoisomerase: ilvC.
- Alternative to steps 2-3: (S)-2-Acetolactate => (R)-2,3-Dihydroxy-3-methylbutanoate. (R)-2,3-Dihydroxy-3-methylbutanoate + NADP+ <=> (S)-2-Acetolactate + NADPH + H+ (R04439, EC 1.1.1.86). Catalysed by ketol-acid reductoisomerase: ilvC.
Step 4: (R)-2,3-Dihydroxy-3-methylbutanoate <=> 3-Methyl-2-oxobutanoic acid. (R)-2,3-Dihydroxy-3-methylbutanoate <=> 3-Methyl-2-oxobutanoic acid + H2O (R04441, EC 4.2.1.9). Catalysed by dihydroxy-acid dehydratase: ilvD (FQU85_06740).
Step 5: 3-Methyl-2-oxobutanoic acid <=> L-Valine. L-Valine + 2-Oxoglutarate <=> 3-Methyl-2-oxobutanoic acid + L-Glutamate (R01214, EC 2.6.1.42). Catalysed by branched-chain amino acid aminotransferase: FQU85_01820, FQU85_05570.
Step 6: New starting compound: 2-Oxobutanoate <=> (S)-2-Aceto-2-hydroxybutanoate. Pyruvate + 2-Oxobutanoate <=> (S)-2-Aceto-2-hydroxybutanoate + CO2 (R08648, EC 2.2.1.6). Catalysed by acetolactate synthase I/II/III large subunit: ilvB, FQU85_08750; acetolactate synthase I/III small subunit: ilvN.
Step 7: (S)-2-Aceto-2-hydroxybutanoate <=> (R)-3-Hydroxy-3-methyl-2-oxopentanoate (R05069, EC 1.1.1.86). Catalysed by ketol-acid reductoisomerase: ilvC.
Step 8: (R)-3-Hydroxy-3-methyl-2-oxopentanoate => (R)-2,3-Dihydroxy-3-methylpentanoate. (R)-2,3-Dihydroxy-3-methylpentanoate + NADP+ <=> (R)-3-Hydroxy-3-methyl-2-oxopentanoate + NADPH + H+ (R05068, EC 1.1.1.86). Catalysed by ketol-acid reductoisomerase: ilvC.
Step 9: (R)-2,3-Dihydroxy-3-methylpentanoate <=> (S)-3-Methyl-2-oxopentanoic acid. (R)-2,3-Dihydroxy-3-methylpentanoate <=> (S)-3-Methyl-2-oxopentanoic acid + H2O (R05070, EC 4.2.1.9). Catalysed by dihydroxy-acid dehydratase: ilvD.
Step 10: (S)-3-Methyl-2-oxopentanoic acid <=> L-Isoleucine. L-Isoleucine + 2-Oxoglutarate <=> (S)-3-Methyl-2-oxopentanoic acid + L-Glutamate (R02199, EC 2.6.1.42). Catalysed by branched-chain amino acid aminotransferase: FQU85_01820, FQU85_05570.

[De novo purine biosynthesis, PRPP + glutamine => IMP (module M00048, complete in this genome)]
Step 1: 5-Phospho-alpha-D-ribose 1-diphosphate + L-Glutamine <=> 5-Phosphoribosylamine. 5-Phosphoribosylamine + Diphosphate + L-Glutamate <=> L-Glutamine + 5-Phospho-alpha-D-ribose 1-diphosphate + H2O (R01072, EC 2.4.2.14). Catalysed by amidophosphoribosyltransferase: purF (FQU85_12295).
Step 2: 5-Phosphoribosylamine <=> 5'-Phosphoribosylglycinamide. ATP + 5-Phosphoribosylamine + Glycine <=> ADP + Orthophosphate + 5'-Phosphoribosylglycinamide (R04144, EC 6.3.4.13). Catalysed by phosphoribosylamine---glycine ligase: FQU85_04990, purD (FQU85_12220).
Step 3: 5'-Phosphoribosylglycinamide <=> 5'-Phosphoribosyl-N-formylglycinamide. 10-Formyltetrahydrofolate + 5'-Phosphoribosylglycinamide <=> Tetrahydrofolate + 5'-Phosphoribosyl-N-formylglycinamide (R04325, EC 2.1.2.2). Catalysed by phosphoribosylglycinamide/phosphoribosylaminoimidazolecarboxamide formyltransferase: purH (FQU85_01450).
Step 4: 5'-Phosphoribosyl-N-formylglycinamide <=> 2-(Formamido)-N1-(5'-phosphoribosyl)acetamidine. ATP + 5'-Phosphoribosyl-N-formylglycinamide + L-Glutamine + H2O <=> ADP + Orthophosphate + 2-(Formamido)-N1-(5'-phosphoribosyl)acetamidine + L-Glutamate (R04463, EC 6.3.5.3). Catalysed by phosphoribosylformylglycinamidine synthase subunit PurS: purS (FQU85_06480); phosphoribosylformylglycinamidine synthase subunit PurQ / glutaminase: purQ (FQU85_06485); phosphoribosylformylglycinamidine synthase subunit PurL: purL (FQU85_10225).
Step 5: 2-(Formamido)-N1-(5'-phosphoribosyl)acetamidine <=> Aminoimidazole ribotide. ATP + 2-(Formamido)-N1-(5'-phosphoribosyl)acetamidine <=> ADP + Orthophosphate + Aminoimidazole ribotide (R04208, EC 6.3.3.1). Catalysed by phosphoribosylformylglycinamidine cyclo-ligase: FQU85_09105.
Step 6: Aminoimidazole ribotide <=> 5-Carboxyamino-1-(5-phospho-D-ribosyl)imidazole. ATP + Aminoimidazole ribotide + HCO3- <=> ADP + Orthophosphate + 5-Carboxyamino-1-(5-phospho-D-ribosyl)imidazole (R07404, EC 6.3.4.18). Catalysed by 5-(carboxyamino)imidazole ribonucleotide synthase: FQU85_01750.
Step 7: 5-Carboxyamino-1-(5-phospho-D-ribosyl)imidazole <=> 1-(5-Phospho-D-ribosyl)-5-amino-4-imidazolecarboxylate (R07405, EC 5.4.99.18). Catalysed by 5-(carboxyamino)imidazole ribonucleotide mutase: purE (FQU85_01745).
Step 8: 1-(5-Phospho-D-ribosyl)-5-amino-4-imidazolecarboxylate <=> 1-(5'-Phosphoribosyl)-5-amino-4-(N-succinocarboxamide)-imidazole. ATP + 1-(5-Phospho-D-ribosyl)-5-amino-4-imidazolecarboxylate + L-Aspartate <=> ADP + Orthophosphate + 1-(5'-Phosphoribosyl)-5-amino-4-(N-succinocarboxamide)-imidazole (R04591, EC 6.3.2.6). Catalysed by phosphoribosylaminoimidazole-succinocarboxamide synthase: FQU85_06465.
Step 9: 1-(5'-Phosphoribosyl)-5-amino-4-(N-succinocarboxamide)-imidazole <=> 1-(5'-Phosphoribosyl)-5-amino-4-imidazolecarboxamide. 1-(5'-Phosphoribosyl)-5-amino-4-(N-succinocarboxamide)-imidazole <=> Fumarate + 1-(5'-Phosphoribosyl)-5-amino-4-imidazolecarboxamide (R04559, EC 4.3.2.2). Catalysed by adenylosuccinate lyase: purB (FQU85_01455).
Step 10: 1-(5'-Phosphoribosyl)-5-amino-4-imidazolecarboxamide <=> 1-(5'-Phosphoribosyl)-5-formamido-4-imidazolecarboxamide. 10-Formyltetrahydrofolate + 1-(5'-Phosphoribosyl)-5-amino-4-imidazolecarboxamide <=> Tetrahydrofolate + 1-(5'-Phosphoribosyl)-5-formamido-4-imidazolecarboxamide (R04560, EC 2.1.2.3). Catalysed by phosphoribosylglycinamide/phosphoribosylaminoimidazolecarboxamide formyltransferase: purH.
Step 11: 1-(5'-Phosphoribosyl)-5-formamido-4-imidazolecarboxamide <=> IMP. IMP + H2O <=> 1-(5'-Phosphoribosyl)-5-formamido-4-imidazolecarboxamide (R01127, EC 3.5.4.10). Catalysed by IMP cyclohydrolase: FQU85_04555.

[Gluconeogenesis, oxaloacetate => fructose-6P (module M00003, complete in this genome)]
Step 1: Oxaloacetate <=> Phosphoenolpyruvate. ATP + Oxaloacetate <=> ADP + Phosphoenolpyruvate + CO2 (R00341, EC 4.1.1.49). Catalysed by phosphoenolpyruvate carboxykinase (ATP): FQU85_09415.
Step 2: Phosphoenolpyruvate <=> 2-Phospho-D-glycerate. 2-Phospho-D-glycerate <=> Phosphoenolpyruvate + H2O (R00658, EC 4.2.1.11). Catalysed by enolase 1/2/3: FQU85_08350.
Step 3: 2-Phospho-D-glycerate <=> 3-Phospho-D-glycerate (R01518, EC 5.4.2.12). Catalysed by 2,3-bisphosphoglycerate-independent phosphoglycerate mutase: FQU85_07400.
Step 4: 3-Phospho-D-glycerate <=> 3-Phospho-D-glyceroyl phosphate. ATP + 3-Phospho-D-glycerate <=> ADP + 3-Phospho-D-glyceroyl phosphate (R01512, EC 2.7.2.3). Catalysed by phosphoglycerate kinase: pgk (FQU85_08090).
Step 5: 3-Phospho-D-glyceroyl phosphate <=> D-Glyceraldehyde 3-phosphate. D-Glyceraldehyde 3-phosphate + Orthophosphate + NAD+ <=> 3-Phospho-D-glyceroyl phosphate + NADH + H+ (R01061, EC 1.2.1.59). Catalysed by glyceraldehyde-3-phosphate dehydrogenase (NAD(P)+) (phosphorylating): FQU85_03300. Alternatively: D-Glyceraldehyde 3-phosphate + Orthophosphate + NADP+ <=> 3-Phospho-D-glyceroyl phosphate + NADPH + H+ (R01063, EC 1.2.1.59). Catalysed by glyceraldehyde-3-phosphate dehydrogenase (NAD(P)+) (phosphorylating): FQU85_03300.
Step 6: D-Glyceraldehyde 3-phosphate <=> Glycerone phosphate (R01015, EC 5.3.1.1). Catalysed by triosephosphate isomerase (TIM): tpiA (FQU85_08820).
Step 7: Glycerone phosphate + D-Glyceraldehyde 3-phosphate <=> D-Fructose 1,6-bisphosphate. D-Fructose 1,6-bisphosphate <=> Glycerone phosphate + D-Glyceraldehyde 3-phosphate (R01068, EC 4.1.2.13). Catalysed by fructose-bisphosphate aldolase, class I: FQU85_01540; fructose-bisphosphate aldolase / 2-amino-3,7-dideoxy-D-threo-hept-6-ulosonate synthase: FQU85_02205.
Step 8: D-Fructose 1,6-bisphosphate <=> D-Fructose 6-phosphate. D-Fructose 1,6-bisphosphate + H2O <=> D-Fructose 6-phosphate + Orthophosphate (R00762, EC 3.1.3.11). Catalysed by fructose-1,6-bisphosphatase I: FQU85_01535.

[Deoxyribonucleotide biosynthesis, ADP/GDP/CDP/UDP => dATP/dGTP/dCTP/dUTP (module M00053, complete in this genome)]
Step 1: ADP <=> dADP. dADP + Thioredoxin disulfide + H2O <=> Thioredoxin + ADP (R02017, EC 1.17.4.1). Catalysed by ribonucleoside-diphosphate reductase alpha chain: FQU85_06680; ribonucleoside-diphosphate reductase beta chain: FQU85_08915.
Step 2: dADP <=> dATP. ATP + dADP <=> ADP + dATP (R01137, EC 2.7.4.6). Catalysed by nucleoside-diphosphate kinase: FQU85_08270.
Step 3: New starting compound: GDP <=> dGDP. dGDP + Thioredoxin disulfide + H2O <=> GDP + Thioredoxin (R02019, EC 1.17.4.1). Catalysed by ribonucleoside-diphosphate reductase alpha chain: FQU85_06680; ribonucleoside-diphosphate reductase beta chain: FQU85_08915.
Step 4: dGDP <=> dGTP. ATP + dGDP <=> ADP + dGTP (R01857, EC 2.7.4.6). Catalysed by nucleoside-diphosphate kinase: FQU85_08270.
Step 5: New starting compound: CDP <=> dCDP. dCDP + Thioredoxin disulfide + H2O <=> Thioredoxin + CDP (R02024, EC 1.17.4.1). Catalysed by ribonucleoside-diphosphate reductase alpha chain: FQU85_06680; ribonucleoside-diphosphate reductase beta chain: FQU85_08915.
Step 6: dCDP <=> dCTP. ATP + dCDP <=> ADP + dCTP (R02326, EC 2.7.4.6). Catalysed by nucleoside-diphosphate kinase: FQU85_08270.
Step 7: New starting compound: UDP <=> dUDP. dUDP + Thioredoxin disulfide + H2O <=> Thioredoxin + UDP (R02018, EC 1.17.4.1). Catalysed by ribonucleoside-diphosphate reductase alpha chain: FQU85_06680; ribonucleoside-diphosphate reductase beta chain: FQU85_08915.
Step 8: dUDP <=> dUTP. ATP + dUDP <=> ADP + dUTP (R02331, EC 2.7.4.6). Catalysed by nucleoside-diphosphate kinase: FQU85_08270.

[Coenzyme A biosynthesis, archaea, 2-oxoisovalerate => 4-phosphopantoate => CoA (module M00914, complete in this genome)]
Step 1: 3-Methyl-2-oxobutanoic acid <=> 2-Dehydropantoate. 5,10-Methylenetetrahydrofolate + 3-Methyl-2-oxobutanoic acid + H2O <=> Tetrahydrofolate + 2-Dehydropantoate (R01226, EC 2.1.2.11). Catalysed by 3-methyl-2-oxobutanoate hydroxymethyltransferase: panB (FQU85_12260).
Step 2: 2-Dehydropantoate <=> (R)-Pantoate. (R)-Pantoate + NADP+ <=> 2-Dehydropantoate + NADPH + H+ (R02472, EC 1.1.1.169). Catalysed by 2-dehydropantoate 2-reductase: FQU85_01340.
Step 3: (R)-Pantoate <=> (R)-4-Phosphopantoate. ATP + (R)-Pantoate <=> ADP + (R)-4-Phosphopantoate (R09378, EC 2.7.1.169). Catalysed by pantoate kinase: FQU85_02420.
Step 4: (R)-4-Phosphopantoate <=> D-4'-Phosphopantothenate. ATP + (R)-4-Phosphopantoate + beta-Alanine <=> AMP + Diphosphate + D-4'-Phosphopantothenate (R09379, EC 6.3.2.36). Catalysed by 4-phosphopantoate---beta-alanine ligase: FQU85_02425.
Step 5: D-4'-Phosphopantothenate <=> (R)-4'-Phosphopantothenoyl-L-cysteine. CTP + D-4'-Phosphopantothenate + L-Cysteine <=> CMP + Diphosphate + (R)-4'-Phosphopantothenoyl-L-cysteine (R04231, EC 6.3.2.5). Catalysed by phosphopantothenoylcysteine decarboxylase / phosphopantothenate---cysteine ligase: coaBC (FQU85_11680).
Step 6: (R)-4'-Phosphopantothenoyl-L-cysteine <=> Pantetheine 4'-phosphate. (R)-4'-Phosphopantothenoyl-L-cysteine <=> Pantetheine 4'-phosphate + CO2 (R03269, EC 4.1.1.36). Catalysed by phosphopantothenoylcysteine decarboxylase / phosphopantothenate---cysteine ligase: coaBC.
Step 7: Pantetheine 4'-phosphate <=> Dephospho-CoA. ATP + Pantetheine 4'-phosphate <=> Diphosphate + Dephospho-CoA (R03035, EC 2.7.7.3). Catalysed by pantetheine-phosphate adenylyltransferase: FQU85_08160.
Step 8: Dephospho-CoA <=> CoA. GTP + Dephospho-CoA <=> GDP + CoA (R12608, EC 2.7.1.237). Catalysed by GTP-dependent dephospho-CoA kinase: FQU85_05895.

[Glyoxylate cycle (module M00012, complete in this genome)]
Step 1: Acetyl-CoA + Oxaloacetate <=> Citrate. Reaction R00351 (FQU85_05640), as in step 1 of module M00009.
Step 2: Citrate <=> cis-Aconitate. Reaction R01325 (FQU85_03665), as in step 2 of module M00009.
Step 3: cis-Aconitate <=> Isocitrate. Reaction R01900 (FQU85_03665), as in step 2 of module M00009.
Step 4: Isocitrate <=> Glyoxylate. Isocitrate <=> Succinate + Glyoxylate (R00479, EC 4.1.3.1). Catalysed by isocitrate/methylisocitrate lyase: FQU85_05720.
Step 5: Acetyl-CoA + Glyoxylate <=> (S)-Malate. L-Malyl-CoA <=> Acetyl-CoA + Glyoxylate (R00473, EC 4.1.3.24). Catalysed by bifunctional (S)-malyl-CoA lyase/thioesterase: FQU85_05715. Then: L-Malyl-CoA + H2O <=> (S)-Malate + CoA (R10612, EC 3.1.2.30). Catalysed by bifunctional (S)-malyl-CoA lyase/thioesterase: FQU85_05715.
Step 6: (S)-Malate <=> Oxaloacetate. Reaction R00342 (FQU85_04520), as in step 10 of module M00009.

[C5 isoprenoid biosynthesis, mevalonate pathway, archaea (module M00849, complete in this genome)]
Step 1: Acetyl-CoA <=> Acetoacetyl-CoA. 2 Acetyl-CoA <=> CoA + Acetoacetyl-CoA (R00238, EC 2.3.1.16, 2.3.1.9). Catalysed by acetyl-CoA C-acetyltransferase: FQU85_01575, FQU85_08530, FQU85_08565, FQU85_10245; acetyl-CoA acyltransferase: FQU85_05845.
Step 2: Acetoacetyl-CoA + Acetyl-CoA <=> (S)-3-Hydroxy-3-methylglutaryl-CoA. (S)-3-Hydroxy-3-methylglutaryl-CoA + CoA <=> Acetyl-CoA + H2O + Acetoacetyl-CoA (R01978, EC 2.3.3.10). Catalysed by hydroxymethylglutaryl-CoA synthase: FQU85_08540, FQU85_12825.
Step 3: (S)-3-Hydroxy-3-methylglutaryl-CoA <=> (R)-Mevalonate. (R)-Mevalonate + CoA + 2 NADP+ <=> (S)-3-Hydroxy-3-methylglutaryl-CoA + 2 NADPH + 2 H+ (R02082, EC 1.1.1.34). Catalysed by hydroxymethylglutaryl-CoA reductase (NADPH): hmgA (FQU85_07365).
Step 4: (R)-Mevalonate <=> (R)-5-Phosphomevalonate. ATP + (R)-Mevalonate <=> ADP + (R)-5-Phosphomevalonate (R02245, EC 2.7.1.36). Catalysed by mevalonate kinase: mvk (FQU85_08330).
Step 5: (R)-5-Phosphomevalonate <=> trans-Anhydromevalonate 5-phosphate. Reaction R12894. No gene is listed for this step.
Step 6: trans-Anhydromevalonate 5-phosphate <=> Isopentenyl phosphate. Reaction R12895. No gene is listed for this step.
- Alternative to steps 5-6: (R)-5-Phosphomevalonate <=> Isopentenyl phosphate. (R)-5-Phosphomevalonate + ATP <=> Isopentenyl phosphate + ADP + Orthophosphate + CO2 (R10561, EC 4.1.1.99). Catalysed by phosphomevalonate decarboxylase: FQU85_11735.
Step 7: From the product of step 3: (R)-Mevalonate <=> (R)-Mevalonate 3-phosphate. Reaction R10779. No gene is listed for this step.
Step 8: (R)-Mevalonate 3-phosphate <=> (R)-Mevalonate 3,5-bisphosphate. Reaction R10780. No gene is listed for this step.
Step 9: (R)-Mevalonate 3,5-bisphosphate <=> Isopentenyl phosphate. Reaction R10781. No gene is listed for this step.
Step 10: Isopentenyl phosphate <=> Isopentenyl diphosphate. ATP + Isopentenyl phosphate <=> ADP + Isopentenyl diphosphate (R10093, EC 2.7.4.26). Catalysed by isopentenyl phosphate kinase: FQU85_08325.
Step 11: Isopentenyl diphosphate <=> Dimethylallyl diphosphate (R01123, EC 5.3.3.2). Catalysed by isopentenyl-diphosphate Delta-isomerase: FQU85_07090.

[Tryptophan biosynthesis, chorismate => tryptophan (module M00023, complete in this genome)]
Step 1: Chorismate <=> Anthranilate. Chorismate + Ammonia <=> Anthranilate + Pyruvate + H2O (R00985, EC 4.1.3.27). Catalysed by anthranilate synthase component I: trpE (FQU85_06665); anthranilate synthase component II: FQU85_01825, FQU85_06670. Alternatively: Chorismate + L-Glutamine <=> Anthranilate + Pyruvate + L-Glutamate (R00986, EC 4.1.3.27). Catalysed by anthranilate synthase component I: trpE; anthranilate synthase component II: FQU85_01825, FQU85_06670.
Step 2: Anthranilate <=> N-(5-Phospho-D-ribosyl)anthranilate. N-(5-Phospho-D-ribosyl)anthranilate + Diphosphate <=> Anthranilate + 5-Phospho-alpha-D-ribose 1-diphosphate (R01073, EC 2.4.2.18). Catalysed by anthranilate phosphoribosyltransferase: FQU85_06535, trpD (FQU85_06655).
Step 3: N-(5-Phospho-D-ribosyl)anthranilate <=> 1-(2-Carboxyphenylamino)-1-deoxy-D-ribulose 5-phosphate (R03509, EC 5.3.1.24). Catalysed by phosphoribosylanthranilate isomerase: FQU85_06660.
Step 4: 1-(2-Carboxyphenylamino)-1-deoxy-D-ribulose 5-phosphate <=> Indoleglycerol phosphate. 1-(2-Carboxyphenylamino)-1-deoxy-D-ribulose 5-phosphate <=> Indoleglycerol phosphate + CO2 + H2O (R03508, EC 4.1.1.48). Catalysed by indole-3-glycerol phosphate synthase: FQU85_02190.
Step 5: Indoleglycerol phosphate <=> L-Tryptophan. L-Serine + Indoleglycerol phosphate <=> L-Tryptophan + D-Glyceraldehyde 3-phosphate + H2O (R02722, EC 4.2.1.20). Catalysed by tryptophan synthase alpha chain: FQU85_02200; tryptophan synthase beta chain: trpB (FQU85_02195).

[De novo pyrimidine biosynthesis, glutamine (+ PRPP) => UMP (module M00051, complete in this genome)]
Step 1: L-Glutamine <=> Carbamoyl phosphate. 2 ATP + L-Glutamine + HCO3- + H2O <=> 2 ADP + Orthophosphate + L-Glutamate + Carbamoyl phosphate (R00575, EC 6.3.5.5). Catalysed by carbamoyl-phosphate synthase large subunit: carB (FQU85_07070); carbamoyl-phosphate synthase small subunit: carA (FQU85_07080).
Step 2: Carbamoyl phosphate <=> N-Carbamoyl-L-aspartate. Carbamoyl phosphate + L-Aspartate <=> Orthophosphate + N-Carbamoyl-L-aspartate (R01397, EC 2.1.3.2). Catalysed by aspartate carbamoyltransferase catalytic subunit: pyrB (FQU85_12055); aspartate carbamoyltransferase regulatory subunit: FQU85_12050.
Step 3: N-Carbamoyl-L-aspartate <=> (S)-Dihydroorotate. (S)-Dihydroorotate + H2O <=> N-Carbamoyl-L-aspartate (R01993, EC 3.5.2.3). Catalysed by dihydroorotase: FQU85_03800.
Step 4: (S)-Dihydroorotate <=> Orotate. (S)-Dihydroorotate + Quinone <=> Orotate + Hydroquinone (R01868, EC 1.3.5.2). Catalysed by dihydroorotate dehydrogenase: FQU85_03935.
Step 5: Orotate + 5-Phospho-alpha-D-ribose 1-diphosphate <=> Orotidine 5'-phosphate. Orotidine 5'-phosphate + Diphosphate <=> Orotate + 5-Phospho-alpha-D-ribose 1-diphosphate (R01870, EC 2.4.2.10). Catalysed by orotate phosphoribosyltransferase: FQU85_05590.
Step 6: Orotidine 5'-phosphate <=> UMP. Orotidine 5'-phosphate <=> UMP + CO2 (R00965, EC 4.1.1.23). Catalysed by orotidine-5'-phosphate decarboxylase: pyrF (FQU85_07430).

[Threonine biosynthesis, aspartate => homoserine => threonine (module M00018, complete in this genome)]
Step 1: L-Aspartate <=> 4-Phospho-L-aspartate. ATP + L-Aspartate <=> ADP + 4-Phospho-L-aspartate (R00480, EC 2.7.2.4). Catalysed by aspartate kinase: FQU85_04575.
Step 2: 4-Phospho-L-aspartate <=> L-Aspartate 4-semialdehyde. L-Aspartate 4-semialdehyde + Orthophosphate + NADP+ <=> 4-Phospho-L-aspartate + NADPH + H+ (R02291, EC 1.2.1.11). Catalysed by aspartate-semialdehyde dehydrogenase: asd (FQU85_12605).
Step 3: L-Aspartate 4-semialdehyde <=> L-Homoserine. L-Homoserine + NAD+ <=> L-Aspartate 4-semialdehyde + NADH + H+ (R01773, EC 1.1.1.3). Catalysed by homoserine dehydrogenase: FQU85_03185. Alternatively: L-Homoserine + NADP+ <=> L-Aspartate 4-semialdehyde + NADPH + H+ (R01775, EC 1.1.1.3). Catalysed by homoserine dehydrogenase: FQU85_03185.
Step 4: L-Homoserine <=> O-Phospho-L-homoserine. ATP + L-Homoserine <=> ADP + O-Phospho-L-homoserine (R01771, EC 2.7.1.39). Catalysed by homoserine kinase: FQU85_07005.
Step 5: O-Phospho-L-homoserine <=> L-Threonine. O-Phospho-L-homoserine + H2O <=> L-Threonine + Orthophosphate (R01466, EC 4.2.3.1). Catalysed by threonine synthase: FQU85_04705, FQU85_05625, FQU85_08645, FQU85_11545.

[F420 biosynthesis, archaea (module M00378, complete in this genome)]
Step 1: 5-Amino-6-(1-D-ribitylamino)uracil <=> 5-Amino-5-(4-hydroxybenzyl)-6-(D-ribitylimino)-5,6-dihydrouracil. 5-Amino-6-(1-D-ribitylamino)uracil + L-Tyrosine + S-Adenosyl-L-methionine <=> 5-Amino-5-(4-hydroxybenzyl)-6-(D-ribitylimino)-5,6-dihydrouracil + Iminoglycine + L-Methionine + 5'-Deoxyadenosine (R12161, EC 2.5.1.147). Catalysed by 5-amino-6-(D-ribitylamino)uracil---L-tyrosine 4-hydroxyphenyl transferase: cofH (FQU85_06460).
Step 2: 5-Amino-5-(4-hydroxybenzyl)-6-(D-ribitylimino)-5,6-dihydrouracil <=> 7,8-Didemethyl-8-hydroxy-5-deazariboflavin. 5-Amino-5-(4-hydroxybenzyl)-6-(D-ribitylimino)-5,6-dihydrouracil + S-Adenosyl-L-methionine <=> 7,8-Didemethyl-8-hydroxy-5-deazariboflavin + Ammonia + L-Methionine + 5'-Deoxyadenosine (R12162, EC 4.3.1.32). Catalysed by 7,8-didemethyl-8-hydroxy-5-deazariboflavin synthase: cofG (FQU85_06450).
Step 3: New starting compound: (2S)-2-Phospholactate <=> (2S)-Lactyl-2-diphospho-5'-guanosine. (2S)-2-Phospholactate + GTP <=> (2S)-Lactyl-2-diphospho-5'-guanosine + Diphosphate (R09397, EC 2.7.7.68). Catalysed by 2-phospho-L-lactate/phosphoenolpyruvate guanylyltransferase: cofC (FQU85_06440).
Step 4: (2S)-Lactyl-2-diphospho-5'-guanosine + 7,8-Didemethyl-8-hydroxy-5-deazariboflavin <=> Coenzyme F420-0. 7,8-Didemethyl-8-hydroxy-5-deazariboflavin + (2S)-Lactyl-2-diphospho-5'-guanosine <=> Coenzyme F420-0 + GMP (R09398, EC 2.7.8.28). Catalysed by LPPG:FO 2-phospho-L-lactate transferase: FQU85_12630.
Step 5: Coenzyme F420-0 <=> Coenzyme F420-1. Coenzyme F420-0 + GTP + L-Glutamate <=> Coenzyme F420-1 + GDP + Orthophosphate (R09399, EC 6.3.2.31). Catalysed by coenzyme F420-0:L-glutamate ligase / coenzyme F420-1:gamma-L-glutamate ligase: FQU85_03595.
Step 6: Coenzyme F420-1 <=> Coenzyme F420. Coenzyme F420-1 + GTP + L-Glutamate <=> Coenzyme F420 + GDP + Orthophosphate (R09400, EC 6.3.2.34). Catalysed by coenzyme F420-0:L-glutamate ligase / coenzyme F420-1:gamma-L-glutamate ligase: FQU85_03595.

[Pyrimidine deoxyribonucleotide biosynthesis, UDP => dTTP (module M00938, complete in this genome)]
Step 1: UDP <=> dUDP. Reaction R02018 (FQU85_06680, FQU85_08915), as in step 7 of module M00053.
Step 2: dUDP <=> dUTP. Reaction R02331 (FQU85_08270), as in step 8 of module M00053.
Step 3: dUTP <=> dUMP. dUTP + H2O <=> dUMP + Diphosphate (R02100, EC 3.6.1.23). Catalysed by dUTP diphosphatase: FQU85_03675.
Step 4: dUMP <=> dTMP. dUMP + 5,10-Methylenetetrahydrofolate <=> Dihydrofolate + dTMP (R02101, EC 2.1.1.45). Catalysed by thymidylate synthase: thyA (FQU85_04100).
Step 5: dTMP <=> dTDP. ATP + dTMP <=> ADP + dTDP (R02094, EC 2.7.4.9). Catalysed by dTMP kinase: FQU85_06415.
Step 6: dTDP <=> dTTP. ATP + dTDP <=> ADP + dTTP (R02093, EC 2.7.4.6). Catalysed by nucleoside-diphosphate kinase: FQU85_08270.

[Bacterioruberin biosynthesis, archaea, lycopene => bacterioruberin (module M01041, complete in this genome)]
Step 1: Lycopene <=> Dihydroisopentenyldehydrorhodopin. Dimethylallyl diphosphate + Lycopene + H2O <=> Dihydroisopentenyldehydrorhodopin + Diphosphate (R12285, EC 2.5.1.150). Catalysed by lycopene elongase/hydratase (dihydrobisanhydrobacterioruberin-forming): FQU85_06790.
Step 2: Dihydroisopentenyldehydrorhodopin <=> Isopentenyldehydrorhodopin. Dihydroisopentenyldehydrorhodopin + Acceptor <=> Isopentenyldehydrorhodopin + Reduced acceptor (R12708, EC 1.3.99.37). Catalysed by 1-hydroxy-2-isopentenylcarotenoid 3,4-desaturase: crtI (FQU85_06785).
Step 3: Isopentenyldehydrorhodopin <=> Dihydrobisanhydrobacterioruberin. Dimethylallyl diphosphate + Isopentenyldehydrorhodopin + H2O <=> Dihydrobisanhydrobacterioruberin + Diphosphate (R12286, EC 2.5.1.150). Catalysed by lycopene elongase/hydratase (dihydrobisanhydrobacterioruberin-forming): FQU85_06790.
Step 4: Dihydrobisanhydrobacterioruberin <=> Bisanhydrobacterioruberin. Dihydrobisanhydrobacterioruberin + Acceptor <=> Bisanhydrobacterioruberin + Reduced acceptor (R12709, EC 1.3.99.37). Catalysed by 1-hydroxy-2-isopentenylcarotenoid 3,4-desaturase: crtI.
Step 5: Bisanhydrobacterioruberin <=> Monoanhydrobacterioruberin. Monoanhydrobacterioruberin <=> Bisanhydrobacterioruberin + H2O (R12712, EC 4.2.1.161). Catalysed by bisanhydrobacterioruberin hydratase: FQU85_06795.
Step 6: Monoanhydrobacterioruberin <=> Bacterioruberin. Bacterioruberin <=> Monoanhydrobacterioruberin + H2O (R12711, EC 4.2.1.161). Catalysed by bisanhydrobacterioruberin hydratase: FQU85_06795.

[Pyrimidine ribonucleotide biosynthesis, UMP => UDP/UTP,CDP/CTP (module M00052, complete in this genome)]
Step 1: UMP <=> UDP. ATP + UMP <=> ADP + UDP (R00158, EC 2.7.4.22). Catalysed by uridylate kinase: FQU85_06050.
Step 2: UDP <=> UTP. ATP + UDP <=> ADP + UTP (R00156, EC 2.7.4.6). Catalysed by nucleoside-diphosphate kinase: FQU85_08270.
Step 3: UTP <=> CTP. ATP + UTP + Ammonia <=> ADP + Orthophosphate + CTP (R00571, EC 6.3.4.2). Catalysed by CTP synthase: FQU85_07145. Alternatively: ATP + UTP + L-Glutamine + H2O <=> ADP + Orthophosphate + CTP + L-Glutamate (R00573, EC 6.3.4.2). Catalysed by CTP synthase: FQU85_07145.
Step 4: CTP <=> CDP. ATP + CDP <=> ADP + CTP (R00570, EC 2.7.4.6). Catalysed by nucleoside-diphosphate kinase: FQU85_08270.

[Ornithine biosynthesis, mediated by LysW, glutamate => ornithine (module M00763, complete in this genome)]
Step 1: L-Glutamate <=> LysW-L-glutamate. L-Glutamate + alpha-Aminoadipate carrier protein LysW + ATP <=> LysW-L-glutamate + ADP + Orthophosphate (R10929, EC 6.3.2.60). Catalysed by glutamate---[amino group carrier protein] ligase: lysX (FQU85_04735).
Step 2: LysW-L-glutamate <=> LysW-L-glutamyl 5-phosphate. LysW-L-glutamate + ATP <=> LysW-L-glutamyl 5-phosphate + ADP (R10930, EC 2.7.2.19). Catalysed by [amino group carrier protein]-L-2-aminoadipate/L-glutamate 6-kinase: FQU85_04725.
Step 3: LysW-L-glutamyl 5-phosphate <=> LysW-L-glutamate 5-semialdehyde. LysW-L-glutamyl 5-phosphate + NADPH + H+ <=> LysW-L-glutamate 5-semialdehyde + NADP+ + Orthophosphate (R10931, EC 1.2.1.106). Catalysed by [amino group carrier protein]-6-phospho-L-2-aminoadipate/5-phospho-L-glutamate reductase: FQU85_04730.
Step 4: LysW-L-glutamate 5-semialdehyde <=> LysW-L-ornithine. LysW-L-glutamate 5-semialdehyde + L-Glutamate <=> LysW-L-ornithine + 2-Oxoglutarate (R10932, EC 2.6.1.-). Catalysed by [amino-group carrier protein]-gamma-(L-lysyl/L-ornithyl)-L-glutamate aminotransferase: FQU85_04720.
Step 5: LysW-L-ornithine <=> L-Ornithine. LysW-L-ornithine + H2O <=> L-Ornithine + alpha-Aminoadipate carrier protein LysW (R10933, EC 3.5.1.132). Catalysed by [amino group carrier protein]-lysine/ornithine hydrolase: FQU85_04715.

[Molybdenum cofactor biosynthesis, GTP => molybdenum cofactor (module M00880, complete in this genome)]
Step 1: GTP <=> (8S)-3',8-Cyclo-7,8-dihydroguanosine 5'-triphosphate. GTP + S-Adenosyl-L-methionine + Reduced acceptor <=> (8S)-3',8-Cyclo-7,8-dihydroguanosine 5'-triphosphate + 5'-Deoxyadenosine + L-Methionine + Acceptor (R09394, EC 4.1.99.22). Catalysed by GTP 3',8-cyclase: moaA (FQU85_08410).
Step 2: (8S)-3',8-Cyclo-7,8-dihydroguanosine 5'-triphosphate <=> Precursor Z. (8S)-3',8-Cyclo-7,8-dihydroguanosine 5'-triphosphate + H2O <=> Precursor Z + Diphosphate (R11372, EC 4.6.1.17). Catalysed by cyclic pyranopterin monophosphate synthase: moaC (FQU85_11970).
Step 3: Precursor Z <=> Molybdopterin. Precursor Z + 2 Thiocarboxy-[sulfur-carrier protein] <=> Molybdopterin + 2 Sulfur-carrier protein (R09395, EC 2.8.1.12). Catalysed by molybdopterin synthase catalytic subunit: FQU85_06055.
Step 4: Molybdopterin <=> Adenylated molybdopterin. ATP + Molybdopterin <=> Diphosphate + Adenylated molybdopterin (R09726, EC 2.7.7.75). Catalysed by molybdopterin adenylyltransferase: FQU85_07115.
Step 5: Adenylated molybdopterin <=> Molybdoenzyme molybdenum cofactor. Adenylated molybdopterin + Molybdate <=> Molybdoenzyme molybdenum cofactor + AMP + H2O (R09735, EC 2.10.1.1). Catalysed by molybdopterin molybdotransferase: FQU85_06910, FQU85_06915.

[Pentose bisphosphate pathway (nucleoside degradation), archaea, nucleoside/NMP => 3-PGA/glycerone phosphate (module M00968, complete in this genome)]
Step 1: Uridine <=> alpha-D-Ribose 1-phosphate. Uridine + Orthophosphate <=> Uracil + alpha-D-Ribose 1-phosphate (R01876, EC 2.4.2.3). Catalysed by uridine phosphorylase: FQU85_10635.
Step 2: New starting compound: Guanosine <=> alpha-D-Ribose 1-phosphate. Guanosine + Orthophosphate <=> Guanine + alpha-D-Ribose 1-phosphate (R02147, EC 2.4.2.15). Catalysed by guanosine phosphorylase: FQU85_07260.
Step 3: alpha-D-Ribose 1-phosphate <=> D-Ribose 1,5-bisphosphate. alpha-D-Ribose 1-phosphate + ATP <=> D-Ribose 1,5-bisphosphate + ADP (R13089, EC 2.7.1.239). Catalysed by alpha-D-ribose-1-phosphate 5-kinase (ATP): FQU85_07270.
Step 4: New starting compound: AMP <=> D-Ribose 1,5-bisphosphate. Reaction R10836. No gene is listed for this step.
